Purine metabolism in Clostridioides difficile BI1
Subsystem of Clostridium_difficile_BI1_SEED_model (emmamglass/reconstructor), a genome-scale metabolic model of Clostridioides difficile BI1. It holds 52 reactions and 44 genes.
The model file names no subsystems; reactions are grouped by the subsystem or pathway that their identifiers have in BiGG, VMH, KEGG or MetaCyc, so a group may be only a fragment of its pathway.

1. guanosine 3 5 bisdiphosphate 3 diphosphohydrolase, EC 3.1.7.2
   H2O + Guanosine 3',5'-bis(diphosphate) => PPi + GDP  (cytosol_0)
   Genes: fig|699034.5.peg.2753

2. ATP:AMP phosphotransferase, EC 2.7.4.3
   ATP + AMP + H+ <=> 2 ADP  (cytosol_0)
   Genes: fig|699034.5.peg.106

3. 2'-Deoxyguanosine 5'-monophosphate phosphohydrolase, EC 3.1.3.5
   H2O + dGMP => Phosphate + Deoxyguanosine  (cytosol_0)
   Genes: fig|699034.5.peg.2539

4. Deoxyguanosine:orthophosphate ribosyltransferase, EC 2.4.2.1, 2.4.2.4
   Phosphate + Deoxyguanosine <=> Guanine + deoxyribose-1-phosphate  (cytosol_0)
   Genes: fig|699034.5.peg.1141

5. guanosine phosphate alpha D ribosyltransferase, EC 2.4.2.1, 2.4.2.15
   Phosphate + Guanosine <=> Guanine + Ribose 1-phosphate  (cytosol_0)
   Genes: fig|699034.5.peg.1141

6. GMP diphosphate 5 phospho alpha D ribosyltransferase, EC 2.4.2.22, 2.4.2.7, 2.4.2.8
   PRPP + Guanine => PPi + H+ + GMP  (cytosol_0)
   Genes: fig|699034.5.peg.3257 or fig|699034.5.peg.2698

7. Guanosine 5'-monophosphate phosphohydrolase, EC 3.1.3.5
   H2O + GMP => Phosphate + Guanosine  (cytosol_0)
   Genes: fig|699034.5.peg.2539

8. ATP GMP phosphotransferase, EC 2.7.4.8
   ATP + H+ + GMP <=> ADP + GDP  (cytosol_0)
   Genes: fig|699034.5.peg.2592 or fig|699034.5.peg.2592

9. Guanine aminohydrolase, EC 3.5.4.3
   H2O + H+ + Guanine => NH3 + XAN  (cytosol_0)
   Genes: (fig|699034.5.peg.3197 or fig|699034.5.peg.1690 or fig|699034.5.peg.2078) or fig|699034.5.peg.1778

10. hypoxanthine NAD plus oxidoreductase, EC 1.17.1.4
   H2O + NAD + HYXN <=> NADH + H+ + XAN  (cytosol_0)
   Genes: (fig|699034.5.peg.2083 or fig|699034.5.peg.3193) or (fig|699034.5.peg.2076 or fig|699034.5.peg.2070) or (fig|699034.5.peg.2084 or fig|699034.5.peg.3193 or fig|699034.5.peg.2077)

11. xanthine:NAD+ oxidoreductase, EC 1.1.1.204, 1.17.1.4
   H2O + NAD + XAN => NADH + H+ + Urate  (cytosol_0)
   Genes: (fig|699034.5.peg.2083 or fig|699034.5.peg.3193) and (fig|699034.5.peg.2076 or fig|699034.5.peg.2070) and (fig|699034.5.peg.3193 or fig|699034.5.peg.2084 or fig|699034.5.peg.2077)

12. urate 3 ribonucleoside phosphate D ribosyltransferase, EC 2.4.2.16
   Phosphate + Urate-3-ribonucleoside <=> Urate + Ribose 1-phosphate  (cytosol_0)
   Genes: fig|699034.5.peg.1142

13. inosine phosphate alpha D ribosyltransferase, EC 2.4.2.1, 2.4.2.15
   Phosphate + Inosine <=> HYXN + Ribose 1-phosphate  (cytosol_0)
   Genes: fig|699034.5.peg.1141

14. IMP diphosphate phospho D ribosyltransferase, EC 2.4.2.8
   PRPP + HYXN => PPi + H+ + IMP  (cytosol_0)
   Genes: fig|699034.5.peg.3257 or fig|699034.5.peg.2698

15. IMP:L-aspartate ligase (GDP-forming), EC 6.3.4.4
   GTP + L-Aspartate + IMP => Phosphate + GDP + 2 H+ + Adenylosuccinate  (cytosol_0)
   Genes: fig|699034.5.peg.3711

16. N6 1 2 dicarboxyethylAMP AMP lyase fumarate forming, EC 4.3.2.2
   Adenylosuccinate <=> AMP + Fumarate  (cytosol_0)
   Genes: fig|699034.5.peg.1266 or fig|699034.5.peg.1266

17. 1 5 Phosphoribosyl 5 amino 4 N succinocarboxamide imidazole AMP lyase, EC 4.3.2.2
   SAICAR <=> H+ + Fumarate + AICAR  (cytosol_0)
   Genes: fig|699034.5.peg.1266 or fig|699034.5.peg.1266

18. 10 Formyltetrahydrofolate 5 phosphoribosyl 5 amino 4 imidazolecarboxamide formyltransferase, EC 2.1.2.3
   10-Formyltetrahydrofolate + AICAR <=> Tetrahydrofolate + FAICAR  (cytosol_0)
   Genes: fig|699034.5.peg.241 and (fig|699034.5.peg.241 or fig|699034.5.peg.835)

19. 10 Formyltetrahydrofolate 5 phosphoribosylglycinamide formyltransferase, EC 2.1.2.2
   10-Formyltetrahydrofolate + GAR <=> H+ + Tetrahydrofolate + N-Formyl-GAR  (cytosol_0)
   Genes: fig|699034.5.peg.240 or fig|699034.5.peg.240

20. 5 Phosphoribosylformylglycinamide L glutamine amido ligase ADP forming, EC 6.3.5.3
   H2O + ATP + L-Glutamine + N-Formyl-GAR => ADP + Phosphate + L-Glutamate + H+ + 5'-Phosphoribosylformylglycinamidine  (cytosol_0)
   Genes: unknown gene and fig|699034.5.peg.243 and fig|699034.5.peg.243

21. 2 Formamido N1 5 phosphoribosylacetamidine cyclo ligase ADP forming, EC 6.3.3.1
   ATP + 5'-Phosphoribosylformylglycinamidine <=> ADP + Phosphate + H+ + AIR  (cytosol_0)
   Genes: fig|699034.5.peg.239 or fig|699034.5.peg.239

22. IMP 1,2-hydrolase (decyclizing), EC 2.1.2.3, 3.5.4.10
   H2O + IMP <=> FAICAR  (cytosol_0)
   Genes: (fig|699034.5.peg.241 or fig|699034.5.peg.835) and fig|699034.5.peg.241

23. Inosine 5'-monophosphate phosphohydrolase, EC 3.1.3.5, 3.1.3.99
   H2O + IMP => Phosphate + Inosine  (cytosol_0)
   Genes: fig|699034.5.peg.2539

24. Adenosine aminohydrolase, EC 3.5.4.4
   H2O + H+ + Adenosine <=> NH3 + Inosine  (cytosol_0)
   Genes: fig|699034.5.peg.1778

25. IMP:NAD+ oxidoreductase, EC 1.1.1.205
   H2O + NAD + IMP <=> NADH + H+ + XMP  (cytosol_0)
   Genes: fig|699034.5.peg.2326

26. Xanthosine 5'-phosphate phosphohydrolase, EC 3.1.3.5
   H2O + XMP => Phosphate + Xanthosine  (cytosol_0)
   Genes: fig|699034.5.peg.2539

27. Xanthosine:orthophosphate ribosyltransferase, EC 2.4.2.-, 2.4.2.1
   Phosphate + Xanthosine <=> XAN + Ribose 1-phosphate  (cytosol_0)
   Genes: fig|699034.5.peg.1141

28. XMP:pyrophosphate phosphoribosyltransferase, EC 2.4.2.22, 2.4.2.8
   PRPP + XAN => PPi + H+ + XMP  (cytosol_0)
   Genes: (fig|699034.5.peg.3257 or fig|699034.5.peg.2698) or fig|699034.5.peg.2321

29. Adenosine phosphate alpha D ribosyltransferase, EC 2.4.2.1
   Phosphate + Adenosine <=> Adenine + Ribose 1-phosphate  (cytosol_0)
   Genes: fig|699034.5.peg.1141

30. Adenine aminohydrolase, EC 3.5.4.2
   H2O + H+ + Adenine => NH3 + HYXN  (cytosol_0)
   Genes: fig|699034.5.peg.1859

31. Deoxyinosine:orthophosphate ribosyltransferase, EC 2.4.2.1, 2.4.2.4
   Phosphate + Deoxyinosine <=> HYXN + deoxyribose-1-phosphate  (cytosol_0)
   Genes: fig|699034.5.peg.1141

32. Deoxyadenosine:orthophosphate ribosyltransferase, EC 2.4.2.1
   Phosphate + Deoxyadenosine <=> Adenine + deoxyribose-1-phosphate  (cytosol_0)
   Genes: fig|699034.5.peg.1141

33. AMP diphosphate phospho D ribosyltransferase, EC 2.4.2.7, 2.4.2.8
   PRPP + Adenine => PPi + AMP + H+  (cytosol_0)
   Genes: fig|699034.5.peg.2754

34. 2 Deoxyguanosine 5 triphosphate oxydized thioredoxin 2 oxidoreductase, EC 1.17.4.2
   GTP + trdrd => H2O + dGTP + trdox  (cytosol_0)
   Genes: fig|699034.5.peg.125

35. 5 phosphoribosylamine diphosphate phospho alpha D ribosyltransferase glutamate amidating, EC 2.4.2.14
   H2O + L-Glutamine + PRPP => PPi + L-Glutamate + H+ + 5-Phosphoribosylamine  (cytosol_0)
   Genes: fig|699034.5.peg.238

36. 5-Phospho-D-ribosylamine:glycine ligase (ADP-forming), EC 6.3.4.13
   ATP + Glycine + 5-Phosphoribosylamine => ADP + Phosphate + H+ + GAR  (cytosol_0)
   Genes: fig|699034.5.peg.242

37. Adenosine 5'-monophosphate phosphohydrolase, EC 3.1.3.5
   H2O + AMP => Phosphate + Adenosine  (cytosol_0)
   Genes: fig|699034.5.peg.2539

38. ATP:adenosine 5'-phosphotransferase, EC 2.7.1.20, 2.7.1.74
   ATP + Adenosine <=> ADP + AMP + H+  (cytosol_0)
   Genes: fig|699034.5.peg.1039

39. ATP:(d)GMP phosphotransferase, EC 2.7.4.12, 2.7.4.8
   ATP + H+ + dGMP <=> ADP + dGDP  (cytosol_0)
   Genes: fig|699034.5.peg.2592 or fig|699034.5.peg.2592

40. 1 5 Phosphoribosyl 5 amino 4 carboxyimidazole L aspartate ligase ADP forming, EC 6.3.2.6
   ATP + L-Aspartate + 5'-Phosphoribosyl-4-carboxy-5-aminoimidazole => ADP + Phosphate + H+ + SAICAR  (cytosol_0)
   Genes: (fig|699034.5.peg.237 or fig|699034.5.peg.469) or fig|699034.5.peg.239

41. ADPribose ribophosphohydrolase, EC 3.6.1.-, 3.6.1.13, 3.6.1.21
   H2O + ADPribose => AMP + 2 H+ + ribose-5-phosphate  (cytosol_0)
   Genes: fig|699034.5.peg.1801 or fig|699034.5.peg.1137

42. 2 Deoxyadenosine 5 diphosphate oxidized thioredoxin 2 oxidoreductase, EC 1.17.4.1
   ADP + trdrd => H2O + dADP + trdox  (cytosol_0)
   Genes: fig|699034.5.peg.2957 and fig|699034.5.peg.2956 and unknown gene

43. ATP dAMP phosphotransferase, EC 2.7.4.11, 2.7.4.3
   ATP + H+ + dAMP <=> ADP + dADP  (cytosol_0)
   Genes: fig|699034.5.peg.106

44. ATP GTP 3 diphosphotransferase, EC 2.7.6.5
   ATP + GTP <=> AMP + 2 H+ + Guanosine 5'-triphosphate,3'-diphosphate  (cytosol_0)
   Genes: fig|699034.5.peg.2753 or fig|699034.5.peg.381

45. 2',3'-Cyclic AMP 3'-nucleotidohydrolase, EC 3.1.4.16
   H2O + 2',3'-Cyclic AMP => H+ + 3'-AMP  (cytosol_0)
   Genes: fig|699034.5.peg.675 or fig|699034.5.peg.220 or fig|699034.5.peg.674

46. 2',3'-Cyclic GMP 3'-nucleotidohydrolase, EC 3.1.4.16
   H2O + 2',3'-Cyclic GMP => H+ + Gp  (cytosol_0)
   Genes: fig|699034.5.peg.675 or fig|699034.5.peg.220 or fig|699034.5.peg.674

47. 2'-Deoxyadenosine 5'-monophosphate phosphohydrolase, EC 3.1.3.5
   H2O + dAMP => Phosphate + Deoxyadenosine  (cytosol_0)
   Genes: fig|699034.5.peg.2539

48. Deoxyadenosine aminohydrolase, EC 3.5.4.4
   H2O + H+ + Deoxyadenosine => NH3 + Deoxyinosine  (cytosol_0)
   Genes: fig|699034.5.peg.1778

49. 2 Deoxyguanosine 5 diphosphate oxidized thioredoxin 2 oxidoreductase, EC 1.17.4.1
   GDP + trdrd => H2O + dGDP + trdox  (cytosol_0)
   Genes: fig|699034.5.peg.2957 and fig|699034.5.peg.2956 and unknown gene

50. 5-Hydroxyisourate amidohydrolase, EC 3.5.2.17
   H2O + 5-Hydroxyisourate => H+ + 5-Hydroxy-2-oxo-4-ureido-2,5-dihydro-1H-imidazole-5-carboxylate  (cytosol_0)
   Genes: fig|699034.5.peg.1475

51. rxn04457
   5-Hydroxy-2-oxo-4-ureido-2,5-dihydro-1H-imidazole-5-carboxylate => CO2 + (R)-Allantoin  (cytosol_0)
   Genes: unknown gene

52. 2 Deoxyadenosine 5 triphosphate oxydized thioredoxin 2 oxidoreductase, EC 1.17.4.2
   ATP + trdrd => H2O + dATP + trdox  (cytosol_0)
   Genes: fig|699034.5.peg.125